Path2Models BMID000000141776: D-Glutamine and D-glutamate metabolism
Organism: Erwinia billingiae (strain Eb661)
6 reactions and 18 genes.
The model assigns no subsystems; reactions are grouped by the KEGG pathway of their KEGG reaction, so a group may be only a fragment of its pathway. Arrows are two-way because the pipeline did not curate directions.

1. UDP-N-acetylmuramoyl-L-alanine:D-glutamate ligase(ADP-forming) (MNXR5205_i), EC 6.3.2.9
   H(+) + ADP + phosphate + UDP-N-acetylmuramoyl-L-alanyl-D-glutamate(4-) <=> UDP-N-acetylmuramoyl-L-alaninate(3-) + ATP + D-glutamate  (intracellular)
   Genes: murD or MetaCyc_GHYX_754_MONOMER

2. glutamate racemase (MNXR31606_i), EC 5.1.1.3
   L-glutamate <=> D-glutamate  (intracellular)
   Genes: murI or MetaCyc_GHYX_184_MONOMER

3. UDP-N-acetylmuramate:L-alanine ligase (ADP-forming) (MNXR55986_i), EC 6.3.2.8
   H(+) + UDP-N-acetylmuramoyl-L-alaninate(3-) + ADP + phosphate <=> ATP + L-alanine zwitterion + UDP-N-acetyl-alpha-D-muramate  (intracellular)
   Genes: murC or MetaCyc_GHYX_757_MONOMER

4. L-Glutamine amidohydrolase (MNXR32746_i), EC 1.4.1.13, 1.4.7.1, 3.5.1.2, 3.5.1.38, 4.3.3.6, 6.3.5.4, 6.3.5.5
   H2O + L-glutamine zwitterion <=> NH4(+) + L-glutamate  (intracellular)
   Genes: glnA or glnT or MetaCyc_GHYX_1317_MONOMER or MetaCyc_GHYX_4139_MONOMER or MetaCyc_GHYX_715_MONOMER or MetaCyc_GHYX_716_MONOMER

5. L-glutamate:NAD+ oxidoreductase (deaminating) (MNXR32818_i), EC 1.4.1.2, 1.4.1.3, 1.4.1.4
   H2O + NAD(+) + L-glutamate <=> H(+) + NADH(2-) + NH4(+) + 2-oxoglutarate  (intracellular)
   Genes: EBC_RS13100 or EBC_RS09345 or EBC_RS20445 or EBC_RS21215 or EBC_RS21925

6. L-Glutamate:NADP+ oxidoreductase (deaminating) (MNXR33333_i), EC 1.4.1.13, 1.4.1.2, 1.4.1.3, 1.4.1.4
   H2O + NADP(+) + L-glutamate <=> H(+) + NH4(+) + 2-oxoglutarate + NADPH  (intracellular)
   Genes: EBC_RS13100 or EBC_RS09345 or EBC_RS20445 or EBC_RS21215 or EBC_RS21925 or MetaCyc_GHYX_4139_MONOMER or MetaCyc_GHYX_2322_MONOMER

Genes: EBC_RS13100, EBC_RS09345, EBC_RS20445, EBC_RS21215, EBC_RS21925, MetaCyc_GHYX_4139_MONOMER, MetaCyc_GHYX_2322_MONOMER, murC, MetaCyc_GHYX_757_MONOMER, murD, MetaCyc_GHYX_754_MONOMER, murI, MetaCyc_GHYX_184_MONOMER, glnA, glnT, MetaCyc_GHYX_1317_MONOMER, MetaCyc_GHYX_715_MONOMER, MetaCyc_GHYX_716_MONOMER